One subsystem of Generated by homology with MetaCyc database (JunGeng/Microbiota-D3), a genome-scale metabolic model of Phocaeicola dorei DSM 17855: 4 reactions and 4 genes.

- L-aspartate + oxygen -> hydrogen peroxide + 2-iminosuccinate + H+ in the system. L-aspartate oxidase (EC 1.4.3.16), encoded by nadB. Rhea 25877; KEGG R00481, R00357.
- glycerone phosphate + 2-iminosuccinate -> phosphate + quinolinate + 2 H2O in the system. quinolinate synthase (EC 2.5.1.72), encoded by nadA. Rhea 25889; KEGG R04292.
- 2 H+ + 5-phospho-alpha-D-ribose 1-diphosphate + quinolinate -> CO2 + beta-nicotinate D-ribonucleotide + diphosphate in the system. quinolinate phosphoribosyl transferase (decarboxylating);quinolinate phosphoribosyltransferase (decarboxylating);nicotinate-nucleotide pyrophosphorylase (EC 2.4.2.19), encoded by nadC. Rhea 12735; KEGG R03348.
- ATP + nicotinate adenine dinucleotide + L-glutamine + H2O -> AMP + L-glutamate + NAD+ + diphosphate + H+ in the system. glutamine-dependent NAD(+) synthetase;glutamine-dependent NAD synthase;NAD synthetase (glutamine dependent);NAD+ synthetase, glutamine dependent (EC 6.3.5.1), encoded by GKD17_RS05225. Rhea 24385; KEGG R00257.

Subsystem: NAD de novo biosynthesis I (from aspartate)